Cardiolipin Biosynthesis CL(18:2(9Z,12Z)/16:0/18:4(6Z,9Z,12Z,15Z)/16:0) (SMP0216910)

Organism: Homo sapiens
Category: Metabolite Pathway / Metabolic

Description:
Cardiolipin (CL) is an important component of the inner mitochondrial membrane where it constitutes about 20% of the total lipid composition. It is essential for the optimal function of numerous enzymes that are involved in mitochondrial energy metabolism (Wikipedia). Cardiolipin biosynthesis occurs mainly in the mitochondria, but there also exists an alternative synthesis route for CDP-diacylglycerol that takes place in the endoplasmic reticulum. This second route may supplement this pathway. All membrane-localized enzymes are coloured dark green in the image. First, dihydroxyacetone phosphate (or glycerone phosphate) from glycolysis is used by the cytosolic enzyme glycerol-3-phosphate dehydrogenase [NAD(+)] to synthesize sn-glycerol 3-phosphate. Second, the mitochondrial outer membrane enzyme glycerol-3-phosphate acyltransferase esterifies an acyl-group to the sn-1 position of sn-glycerol 3-phosphate to form 1-acyl-sn-glycerol 3-phosphate (lysophosphatidic acid or LPA). Third, the enzyme 1-acyl-sn-glycerol-3-phosphate acyltransferase converts LPA into phosphatidic acid (PA or 1,2-diacyl-sn-glycerol 3-phosphate) by esterifying an acyl-group to the sn-2 position of the glycerol backbone. PA is then transferred to the inner mitochondrial membrane to continue cardiolipin synthesis. Fourth, magnesium-dependent phosphatidate cytidylyltransferase catalyzes the conversion of PA into CDP-diacylglycerol. Fifth, CDP-diacylglycerol--glycerol-3-phosphate 3-phosphatidyltransferase synthesizes phosphatidylglycerophosphate (PGP). Sixth, phosphatidylglycerophosphatase and protein-tyrosine phosphatase dephosphorylates PGP to form phosphatidylglycerol (PG). Last, cardiolipin synthase catalyzes the synthesis of cardiolipin by transferring a phosphatidyl group from a second CDP-diacylglycerol to PG. It requires a divalent metal cation cofactor.

References:
PMID 16678169, PMID 21173190, PMID 22409430, PMID 18238778, PMID 24549054, PMID 7772607, PMID 14702039, PMID 17974005